ROS detoxification in Helicobacter pylori GAM201Ai
Subsystem of AGORA2 Helicobacter pylori GAM201Ai, a genome-scale metabolic model of Helicobacter pylori GAM201Ai, version 2.01. It holds 3 reactions and 6 genes.
Reactions are grouped by the subsystem they have in other AGORA2 strains.

1. Superoxide Dismutase, EC 1.15.1.1
   2 H+ + 2 superoxide => Hydrogen peroxide + O2  (cytoplasm)
   Genes: HMPREF1403_RS08420

2. hydrogen peroxide reductase (thioredoxin), EC 1.11.1.7
   Hydrogen peroxide + Reduced thioredoxin => 2 H2O + Oxidized thioredoxin  (cytoplasm)
   Genes: HMPREF1403_RS07470 or HMPREF1403_RS09520

3. Hydrogen-Peroxide:Hydrogen-Peroxide Oxidoreductase Ec:1.11.1.6
   2 Hydrogen peroxide => 2 H2O + O2  (cytoplasm)
   Genes: HMPREF1403_RS04960 or WP_001934408.1 or HMPREF1403_RS07225 or WP_001934408.1 or HMPREF1403_RS07225 or HMPREF1403_RS04960

Genes: HMPREF1403_RS08420, HMPREF1403_RS07470, HMPREF1403_RS09520, HMPREF1403_RS04960, WP_001934408.1, HMPREF1403_RS07225